Galactose metabolism in Lactobacillus paracasei T71499
Subsystem of AGORA2 Lactobacillus paracasei T71499, a genome-scale metabolic model of Lactobacillus paracasei T71499, version 2.01. It holds 16 reactions and 20 genes.
Reactions are grouped by the subsystem they have in other AGORA2 strains.

reaction | equation | compartment | EC | gene rule | PMID
6-phospho-beta-galactosidase | Water + Lactose 6-phosphate <-> 6-Phospho-D-galactose + D-glucose | cytoplasm | 3.2.1.85 | - | -
6-phospho-beta-galactosidase | Water + Lactose 6-phosphate <-> 6-Phospho-D-galactose + beta D-glucose | cytoplasm | 3.2.1.85 | LCAT71499_RS11805 or WP_003589794.1 | -
galactose-6-phosphate isomerase | 6-Phospho-D-galactose <-> D-Tagatose 6-phosphate | cytoplasm | 5.3.1.26 | LCAT71499_RS10470 or LCAT71499_RS10475 | -
Galactitol-1-phosphate dehydrogenase | Galactitol 1-phosphate + Nicotinamide adenine dinucleotide <-> proton + Nicotinamide adenine dinucleotide - reduced + D-Tagatose 6-phosphate | cytoplasm | 1.1.1.251 | WP_003589243.1 or WP_003589243.1 | -
3-Ketolactose galactohydrolase | 3-Ketolactose + Water <-> 3-Keto-beta-D-galactose + beta D-glucose | cytoplasm | - | LCAT71499_RS12905 | -
2-dehydro-3-deoxy-6-phosphogalactonate aldolase | 2-Dehydro-3-deoxy-D-galactonate 6-phosphate <-> Glyceraldehyde 3-phosphate + Pyruvate | cytoplasm | 4.1.2.21 | WP_003573613.1 or WP_003563625.1 | -
Tagatose-bisphosphate aldolase | D-Tagatose 1,6-biphosphate <-> Dihydroxyacetone phosphate + Glyceraldehyde 3-phosphate | cytoplasm | 4.1.2.40 | LCAT71499_RS10480 or LCAT71499_RS01675 or LCAT71499_RS00120 | -
D-Tagatose 1-Phosphate D-Glyceraldehyde-3-Phosphate-Lyase | D-Tagatose 1-phosphate <-> Dihydroxyacetone phosphate + D-Glyceraldehyde | cytoplasm | - | - | -
galactitol-1-phosphate:NAD+ oxidoreductase | Galactitol 1-phosphate + Nicotinamide adenine dinucleotide <-> L-Tagatose 6-phosphate + Nicotinamide adenine dinucleotide - reduced | cytoplasm | - | WP_003589243.1 | -
Ketohexokinase (D-Tagatose) | ATP + D-tagatose -> ADP + proton + D-Tagatose 1-phosphate | cytoplasm | - | - | -
b-galactosidase | Water + Lactose -> D-Galactose + D-glucose | cytoplasm | 3.2.1.23 | LCAT71499_RS12905 or LCAT71499_RS12905 | -
Galactokinase | ATP + D-Galactose -> ADP + D-galactopyranose 1-phosphate + proton | cytoplasm | 2.7.1.6 | LCAT71499_RS10545 or WP_003563710.1 | -
Galactose-1-Phosphate Uridylyltransferase | D-galactopyranose 1-phosphate + proton + UTP <-> Diphosphate + UDP-D-galactose(2-) | cytoplasm | 2.7.7.10, 2.7.7.64 | LCAT71499_RS10535 or WP_003569150.1 | -
UDPglucose 4-Epimerase | UDPglucose <-> UDP-D-galactose(2-) | cytoplasm | 5.1.3.2 | LCAT71499_RS04360 or WP_003563715.1 or LCAT71499_RS10540 | -
UDPglucose-Hexose-1-Phosphate Uridylyltransferase | D-galactopyranose 1-phosphate + UDPglucose <-> D-Glucose 1-phosphate + UDP-D-galactose(2-) | cytoplasm | 2.7.7.12 | - | -
UTP-Glucose-1-Phosphate Uridylyltransferase | D-Glucose 1-phosphate + proton + UTP <-> Diphosphate + UDPglucose | cytoplasm | 2.7.7.9 | LCAT71499_RS08555 or WP_003564538.1 | -

Genes: LCAT71499_RS11805, WP_003589794.1, WP_003573613.1, WP_003563625.1, LCAT71499_RS10470, LCAT71499_RS10475, LCAT71499_RS10545, WP_003563710.1, LCAT71499_RS10535, WP_003569150.1, LCAT71499_RS08555, WP_003564538.1, WP_003589243.1, LCAT71499_RS12905, LCAT71499_RS10480, LCAT71499_RS01675, LCAT71499_RS00120, LCAT71499_RS04360, WP_003563715.1, LCAT71499_RS10540